Vitamins and Cofactor Biosynthesis in an organism or community that the file does not name
Subsystem of JX_bin_27_pep (JianfengLiu1/Biohydrogen_GEMs_iMeta), a genome-scale metabolic model of an organism or community that the file does not name. It holds 8 reactions and 3 genes.
The model file names no subsystems; reactions are grouped by the subsystem or pathway that their identifiers have in BiGG, VMH, KEGG or MetaCyc, so a group may be only a fragment of its pathway.

reaction | equation | compartment | EC | gene rule | PMID
Acyl Carrier Protein Synthase | Coenzyme A + H2O → 2 H+ + Pantetheine 4'-phosphate + Adenosine 3',5'-bisphosphate | cytosol | 3.6.1.- | - | -
Adenosylcobinamide-phosphate synthase | Adenosyl-cobyric acid + 1-Aminopropan-2-ol + ATP → Adenosyl cobinamide + ADP + H+ + Phosphate | cytosol | 6.3.1.10 | JX_bin_27_GM000018 | -
Adenosylcobinamide-phosphate synthase | Adenosyl-cobyric acid + D-1-Aminopropan-2-ol O-phosphate + ATP → Adenosyl cobinamide phosphate + ADP + H+ + Phosphate | cytosol | 6.3.1.10 | JX_bin_27_GM000018 | -
Hydroxymethylpyrimidine kinase (CTP) | 4-Amino-5-hydroxymethyl-2-methylpyrimidine + CTP → 4-Amino-2-methyl-5-phosphomethylpyrimidine + CDP + H+ | cytosol | - | JX_bin_27_GM000802 | -
Hydroxymethylpyrimidine kinase (UTP) | 4-Amino-5-hydroxymethyl-2-methylpyrimidine + UTP → 4-Amino-2-methyl-5-phosphomethylpyrimidine + H+ + UDP | cytosol | - | JX_bin_27_GM000802 | -
Hydroxymethylpyrimidine kinase (GTP) | 4-Amino-5-hydroxymethyl-2-methylpyrimidine + GTP → 4-Amino-2-methyl-5-phosphomethylpyrimidine + GDP + H+ | cytosol | - | JX_bin_27_GM000802 | -
5,10-methylenetetrahydrofolate reductase (FADH2) | Flavin adenine dinucleotide reduced + H+ + 5,10-Methylenetetrahydrofolate → 5-Methyltetrahydrofolate + Flavin adenine dinucleotide oxidized | cytosol | 1.7.99.5 | JX_bin_27_GM001655 | -
Phosphopantothenate-cysteine ligase | D-4'-Phosphopantothenate + CTP + L-Cysteine → N-((R)-4-Phosphopantothenoyl)-L-cysteine + CDP + H+ + Phosphate | cytosol | 6.3.2.5 | - | -

Genes: JX_bin_27_GM000018, JX_bin_27_GM000802, JX_bin_27_GM001655